Energy Production and Conversion in an organism or community that the file does not name
Subsystem of bin_101 (hariszaf/microbetag), a genome-scale metabolic model of an organism or community that the file does not name. It holds 4 reactions and 3 genes.
The model file names no subsystems; reactions are grouped by the subsystem or pathway that their identifiers have in BiGG, VMH, KEGG or MetaCyc, so a group may be only a fragment of its pathway.

- Glyceraldehyde 3-phosphate + Nicotinamide adenine dinucleotide + Phosphate -> 3-Phospho-D-glyceroyl phosphate + Nicotinamide adenine dinucleotide - reduced + H+ in the cytosol. Glyceraldehyde-3-phosphate dehydrogenase, encoded by bin_101_peg_1459.
- Isocitrate + Nicotinamide adenine dinucleotide phosphate <-> H+ + Nicotinamide adenine dinucleotide phosphate - reduced + Oxalosuccinate in the cytosol. Isocitrate:NADP+ oxidoreductase (decarboxylating), encoded by bin_101_peg_1235.
- H+ + Oxalosuccinate -> 2-Oxoglutarate + CO2 in the cytosol. Oxalosuccinate carboxy-lyase (2-oxoglutarate-forming), encoded by bin_101_peg_1235.
- ATP + Sedoheptulose 7-phosphate -> ADP + Sedoheptulose 1,7-bisphosphate + H+ in the cytosol. Phosphofructokinase (s7p), encoded by bin_101_peg_1843.

Genes: bin_101_peg_1459, bin_101_peg_1235, bin_101_peg_1843